# Peroxisome - Rahnella aceris ZF458
KEGG pathway race04146
Organism: Rahnella aceris ZF458 (Prokaryotes > Bacteria > Enterobacteria > Rahnella)
Projected from a reference pathway through KEGG orthologs, so not all of it need apply to this organism.
Class: Cellular Processes > Transport and catabolism

Genes
- icd (JHW33_08805): NADP-dependent isocitrate dehydrogenase [K00031; EC 1.1.1.42]
- fadD (JHW33_06740): long-chain-fatty-acid--CoA ligase FadD [K01897; EC 6.2.1.3]
- JHW33_12920: long-chain fatty acid--CoA ligase [K01897; EC 6.2.1.3]
- nudC (JHW33_14970): NAD(+) diphosphatase [K03426; EC 3.6.1.22]
- JHW33_00920: catalase [K03781; EC 1.11.1.6]
- katE (JHW33_15215): catalase HPII [K03781; EC 1.11.1.6]
- sodA (JHW33_16835): superoxide dismutase [Mn] [K04564; EC 1.15.1.1]
